Reactions with no subsystem in Vibrio parahaemolyticus RIMD 2210633 (part 3 of 4)
Subsystem of Vibrio_parahaemolyticus_RIMD_2210633_SEED_model (yw595/SEED), a genome-scale metabolic model of Vibrio parahaemolyticus RIMD 2210633. It holds 677 reactions and 384 genes.

338. Lysophospholipase L1 (2-acylglycerophosphoethanolamine, n-C18:0) (periplasm) (rxn08808), EC 3.1.1.5
   H2O + H+ + L-2-Lysophosphatidylethanolamine => Glycerophosphoethanolamine + ocdca  (cytosol)
   Genes: peg.2974

339. Lysophospholipase L2 (2-acylglycerophosphoglycerol, n-C18:0) (rxn08850), EC 3.1.1.5
   H2O + 2-Acyl-sn-glycero-3-phosphoglycerol octadecanoyl <=> H+ + ocdca + Glycerophosphoglycerol  (cytosol)
   Genes: peg.2974

340. Phospholipase A2 (phosphatidylethanolamine, n-C18:0) (periplasm) (rxn09156), EC 3.1.1.4
   H2O + phosphatidylethanolamine dioctadecanoyl <=> 3 H+ + ocdca + L-2-Lysophosphatidylethanolamine  (cytosol)
   Genes: (peg.3868) or (peg.4948)

341. Lysophospholipase L2 (2-acylglycerophosphoglycerol, n-C14:0) (rxn08846), EC 3.1.1.5
   H2O + 2-Acyl-sn-glycero-3-phosphoglycerol tetradecanoyl <=> H+ + Glycerophosphoglycerol + Myristic acid  (cytosol)
   Genes: peg.2974

342. Lysophospholipase L2 (2-acylglycerophosphoglycerol, n-C16:0) (rxn08848), EC 3.1.1.5
   H2O + 2-Acyl-sn-glycero-3-phosphoglycerol hexadecanoyl <=> H+ + Palmitate + Glycerophosphoglycerol  (cytosol)
   Genes: peg.2974

343. Phospholipase A1 (phosphatidate, n-C16:0) (periplasm) (rxn09126), EC 3.1.1.32
   H2O + 1,2-dihexadecanoyl-sn-glycerol 3-phosphate <=> H+ + Palmitate + 2-hexadecanoyl-sn-glycerol 3-phosphate  (cytosol)
   Genes: (peg.3868) or (peg.4948)

344. Tetradecanoate transport via proton symport (rxn10163)
   H+ [extracellular] + Myristic acid [extracellular] <=> H+ [cytosol] + Myristic acid [cytosol]
   Genes: (peg.2212 and peg.2213) or (peg.3302) or (peg.3940)

345. fatty-acid--CoA ligase (octadecenoate) (rxn09448), EC 6.2.1.3
   ATP + CoA + H+ + octadecenoate => PPi + AMP + Octadecenoyl-CoA  (cytosol)
   Genes: (peg.1730) or (peg.1964) or (peg.351) or (peg.4232) or (peg.4994) or (peg.870)

346. Phospholipase A1 (phosphatidylglycerol, n-C18:1) (periplasm) (rxn09143), EC 3.1.1.32
   H2O + Phosphatidylglycerol dioctadec-11-enoyl <=> H+ + octadecenoate + 2-Acyl-sn-glycero-3-phosphoglycerol octadec-11-enoyl  (cytosol)
   Genes: (peg.3868) or (peg.4948)

347. Lysophospholipase L1 (2-acylglycerophosphotidate, n-C18:1) (periplasm) (rxn08802), EC 3.1.1.5
   H2O + 1-octadec-11-enoyl-sn-glycerol 3-phosphate <=> H+ + Glycerol-3-phosphate + octadecenoate  (cytosol)
   Genes: peg.2974

348. Phosphatidylglycerol synthase (n-C14:0) (rxn09109), EC 2.7.8.5
   Glycerol-3-phosphate + CDP-1,2-ditetradecanoylglycerol <=> CMP + Phosphatidylglycerophosphate ditetradecanoyl  (cytosol)
   Genes: peg.1943

349. phosphatidylglycerol phosphate phosphatase (n-C14:0) (rxn09102), EC 3.1.3.27
   H2O + Phosphatidylglycerophosphate ditetradecanoyl => Phosphate + H+ + Phosphatidylglycerol ditetradecanoyl  (cytosol)
   Genes: peg.685

350. Lysophospholipase L1 (2-acylglycerophosphotidate, n-C14:1) (periplasm) (rxn08798), EC 3.1.1.5
   H2O + 1-tetradec-7-enoyl-sn-glycerol 3-phosphate <=> H+ + Glycerol-3-phosphate + tetradecenoate  (cytosol)
   Genes: peg.2974

351. glycerol-3-phosphate acyltransferase (C16:1) (rxn08550), EC 2.3.1.15
   Glycerol-3-phosphate + Hexadecenoyl-ACP => ACP + 1-hexadec-9-enoyl-sn-glycerol 3-phosphate  (cytosol)
   Genes: (peg.2947) or (peg.410 and peg.4910)

352. 1-hexadec-7-enoyl-sn-glycerol 3-phosphate O-acyltransferase (n-C16:1) (rxn08087), EC 2.3.1.51
   Hexadecenoyl-ACP + 1-hexadec-9-enoyl-sn-glycerol 3-phosphate => ACP + 1,2-dihexadec-9-enoyl-sn-glycerol 3-phosphate  (cytosol)
   Genes: peg.2657

353. diacylglycerol kinase (n-C16:1) (rxn08298), EC 2.7.1.107
   ATP + 1,2-Diacyl-sn-glycerol dihexadec-9-enoyl <=> ADP + 1,2-dihexadec-9-enoyl-sn-glycerol 3-phosphate  (cytosol)
   Genes: (peg.195) or (peg.4359)

354. CDP-diacylglycerol synthetase (n-C16:1) (rxn08310), EC 2.7.7.41
   CTP + 1,2-dihexadec-9-enoyl-sn-glycerol 3-phosphate <=> PPi + CDP-1,2-dihexadec-9-enoylglycerol  (cytosol)
   Genes: peg.2313

355. Phosphatidylserine syntase (n-C16:1) (rxn09209), EC 2.7.8.8
   L-Serine + CDP-1,2-dihexadec-9-enoylglycerol => CMP + H+ + phosphatidylserine dihexadec-9-enoyl  (cytosol)
   Genes: peg.2934

356. Phosphatidylserine decarboxylase (n-C16:1) (rxn09201), EC 4.1.1.65
   2 H+ + phosphatidylserine dihexadec-9-enoyl <=> CO2 + phosphatidylethanolamine dihexadec-9enoyl  (cytosol)
   Genes: peg.2825

357. Phospholipase A2 (phosphatidylethanolamine, n-C16:1) (periplasm) (rxn09155), EC 3.1.1.4
   H2O + phosphatidylethanolamine dihexadec-9enoyl <=> H+ + hexadecenoate + 1-Acyl-sn-glycero-3-phosphoethanolamine hexadec-9-enoyl  (cytosol)
   Genes: (peg.3868) or (peg.4948)

358. fatty-acid--CoA ligase (hexadecenoate), peroxisomal (rxn09450), EC 6.2.1.3
   ATP + CoA + H+ + hexadecenoate => PPi + AMP + Hexadecenoyl-CoA  (cytosol)
   Genes: (peg.1730) or (peg.1964) or (peg.351) or (peg.4232) or (peg.4994) or (peg.870)

359. Phospholipase A2 (phosphatidate, n-C16:1) (periplasm) (rxn09148), EC 3.1.1.4
   H2O + 1,2-dihexadec-9-enoyl-sn-glycerol 3-phosphate <=> H+ + hexadecenoate + 1-hexadec-9-enoyl-sn-glycerol 3-phosphate  (cytosol)
   Genes: (peg.3868) or (peg.4948)

360. Phospholipase A2 (phosphatidylglycerol, n-C16:1) (periplasm) (rxn09162), EC 3.1.1.4
   H2O + Phosphatidylglycerol dihexadec-9-enoyl <=> H+ + hexadecenoate + 1-Acyl-sn-glycero-3-phosphoglycerol hexadec-9-enoyl  (cytosol)
   Genes: (peg.3868) or (peg.4948)

361. Phosphatidylglycerol synthase (n-C14:1) (rxn09110), EC 2.7.8.5
   Glycerol-3-phosphate + CDP-1,2-ditetradec-7-enoylglycerol <=> CMP + Phosphatidylglycerophosphate ditetradec-7-enoyl  (cytosol)
   Genes: peg.1943

362. phosphatidylglycerol phosphate phosphatase (n-C14:1) (rxn09103), EC 3.1.3.27
   H2O + Phosphatidylglycerophosphate ditetradec-7-enoyl => Phosphate + H+ + Phosphatidylglycerol ditetradec-7-enoyl  (cytosol)
   Genes: peg.685

363. Phospholipase A1 (phosphatidylglycerol, n-C14:1) (periplasm) (rxn09139), EC 3.1.1.32
   H2O + Phosphatidylglycerol ditetradec-7-enoyl <=> H+ + tetradecenoate + 2-Acyl-sn-glycero-3-phosphoglycerol tetradec-7-enoyl  (cytosol)
   Genes: (peg.3868) or (peg.4948)

364. Phospholipase A2 (phosphatidylethanolamine, n-C14:1) (periplasm) (rxn09153), EC 3.1.1.4
   H2O + phosphatidylethanolamine ditetradec-7-enoyl <=> H+ + tetradecenoate + 1-Acyl-sn-glycero-3-phosphoethanolamine tetradec-7-enoyl  (cytosol)
   Genes: (peg.3868) or (peg.4948)

365. Phospholipase A2 (phosphatidylglycerol, n-C14:1) (periplasm) (rxn09160), EC 3.1.1.4
   H2O + Phosphatidylglycerol ditetradec-7-enoyl <=> H+ + tetradecenoate + 1-Acyl-sn-glycero-3-phosphoglycerol tetradec-7-enoyl  (cytosol)
   Genes: (peg.3868) or (peg.4948)

366. glycerol-3-phosphate acyltransferase (C18:1) (rxn08552), EC 2.3.1.15
   Glycerol-3-phosphate + Octadecenoyl-ACP => ACP + 1-octadec-11-enoyl-sn-glycerol 3-phosphate  (cytosol)
   Genes: (peg.2947) or (peg.410 and peg.4910)

367. 1-octadec-7-enoyl-sn-glycerol 3-phosphate O-acyltransferase (n-C18:1) (rxn08089), EC 2.3.1.51
   Octadecenoyl-ACP + 1-octadec-11-enoyl-sn-glycerol 3-phosphate => ACP + 1,2-dioctadec-11-enoyl-sn-glycerol 3-phosphate  (cytosol)
   Genes: peg.2657

368. CDP-diacylglycerol synthetase (n-C18:1) (rxn08312), EC 2.7.7.41
   CTP + 1,2-dioctadec-11-enoyl-sn-glycerol 3-phosphate <=> PPi + CDP-1,2-dioctadec-11-enoylglycerol  (cytosol)
   Genes: peg.2313

369. Phosphatidylserine syntase (n-C18:1) (rxn09211), EC 2.7.8.8
   L-Serine + CDP-1,2-dioctadec-11-enoylglycerol => CMP + H+ + phosphatidylserine dioctadec-11-enoyl  (cytosol)
   Genes: peg.2934

370. Phosphatidylserine decarboxylase (n-C18:1) (rxn09203), EC 4.1.1.65
   2 H+ + phosphatidylserine dioctadec-11-enoyl <=> CO2 + phosphatidylethanolamine dioctadec-11-enoyl  (cytosol)
   Genes: peg.2825

371. Phospholipase A1 (phosphatidylethanolamine, n-C18:1) (periplasm) (rxn09136), EC 3.1.1.32
   H2O + phosphatidylethanolamine dioctadec-11-enoyl <=> H+ + octadecenoate + 2-Acyl-sn-glycero-3-phosphoethanolamine octadec-11-enoyl  (cytosol)
   Genes: (peg.3868) or (peg.4948)

372. Phospholipase A1 (phosphatidate, n-C18:1) (periplasm) (rxn09129), EC 3.1.1.32
   H2O + 1,2-dioctadec-11-enoyl-sn-glycerol 3-phosphate <=> H+ + octadecenoate + 2-octadec-11-enoyl-sn-glycerol 3-phosphate  (cytosol)
   Genes: (peg.3868) or (peg.4948)

373. diacylglycerol kinase (n-C18:1) (rxn08300), EC 2.7.1.107
   ATP + 1,2-Diacyl-sn-glycerol dioctadec-11-enoyl <=> ADP + 1,2-dioctadec-11-enoyl-sn-glycerol 3-phosphate  (cytosol)
   Genes: (peg.195) or (peg.4359)

374. 1-tetradec-7-enoyl-sn-glycerol 3-phosphate O-acyltransferase (n-C14:1) (rxn08085), EC 2.3.1.51
   Tetradecenoyl-ACP + 1-tetradec-7-enoyl-sn-glycerol 3-phosphate => ACP + 1,2-ditetradec-7-enoyl-sn-glycerol 3-phosphate  (cytosol)
   Genes: peg.2657

375. diacylglycerol kinase (n-C14:1) (rxn08296), EC 2.7.1.107
   ATP + 1,2-Diacyl-sn-glycerol ditetradec-7-enoyl <=> ADP + 1,2-ditetradec-7-enoyl-sn-glycerol 3-phosphate  (cytosol)
   Genes: (peg.195) or (peg.4359)

376. CDP-diacylglycerol synthetase (n-C14:1) (rxn08308), EC 2.7.7.41
   CTP + 1,2-ditetradec-7-enoyl-sn-glycerol 3-phosphate <=> PPi + CDP-1,2-ditetradec-7-enoylglycerol  (cytosol)
   Genes: peg.2313

377. Phosphatidylserine syntase (n-C14:1) (rxn09207), EC 2.7.8.8
   L-Serine + CDP-1,2-ditetradec-7-enoylglycerol => CMP + H+ + phosphatidylserine ditetradec-7-enoyl  (cytosol)
   Genes: peg.2934

378. Phosphatidylserine decarboxylase (n-C14:1) (rxn09199), EC 4.1.1.65
   2 H+ + phosphatidylserine ditetradec-7-enoyl <=> CO2 + phosphatidylethanolamine ditetradec-7-enoyl  (cytosol)
   Genes: peg.2825

379. 4-methyl-3-oxo-hexanoyl-ACP:NADP+ oxidoreductase (rxn05360), EC 1.1.1.0
   NADPH + H+ + 4-methyl-3-oxo-hexanoyl-ACP <=> NADP + 4-methyl-3-hydroxy-hexanoyl-ACP  (cytosol)
   Genes: peg.2054

380. 4-methyl-3-hydroxy-hexanoyl-ACP hydro-lyase (rxn05361), EC 4.2.1.0
   4-methyl-3-hydroxy-hexanoyl-ACP <=> H2O + 4-methyl-trans-hex-2-enoyl-ACP  (cytosol)
   Genes: (peg.2307) or (peg.891)

381. 4-methyl-trans-hex-2-enoyl-ACP:NAD+ oxidoreductase (A-specific) (rxn05433), EC 1.3.1.0
   NADH + H+ + 4-methyl-trans-hex-2-enoyl-ACP => NAD + 4-methyl-hexanoyl-ACP  (cytosol)
   Genes: GAPFILLING

382. 4-methyl-hexanoyl-ACP:malonyl-[acyl-carrier-protein] C-acyltransferase (decarboxylating) (rxn05363), EC 2.3.1.0
   H+ + Malonyl-acyl-carrierprotein- + 4-methyl-hexanoyl-ACP => CO2 + ACP + 6-methyl-3-oxo-octanoyl-ACP  (cytosol)
   Genes: peg.2052 and peg.2056

383. 6-methyl-3-oxo-octanoyl-ACP:NADP+ oxidoreductase (rxn05364), EC 1.1.1.0
   NADPH + H+ + 6-methyl-3-oxo-octanoyl-ACP <=> NADP + 6-methyl-3-hydroxy-octanoyl-ACP  (cytosol)
   Genes: peg.2054

384. 6-methyl-3-hydroxy-octanoyl-ACP hydro-lyase (rxn05365), EC 4.2.1.0
   6-methyl-3-hydroxy-octanoyl-ACP <=> H2O + 6-methyl-trans-oct-2-enoyl-ACP  (cytosol)
   Genes: (peg.2307) or (peg.891)

385. 6-methyl-trans-oct-2-enoyl-ACP:NAD+ oxidoreductase (A-specific) (rxn05434), EC 1.3.1.0
   NADH + H+ + 6-methyl-trans-oct-2-enoyl-ACP => NAD + 6-methyl-octanoyl-ACP  (cytosol)
   Genes: GAPFILLING

386. 6-methyl-octanoyl-ACP:malonyl-[acyl-carrier-protein] C-acyltransferase (decarboxylating) (rxn05367), EC 2.3.1.0
   H+ + Malonyl-acyl-carrierprotein- + 6-methyl-octanoyl-ACP => CO2 + ACP + 8-methyl-3-oxo-decanoyl-ACP  (cytosol)
   Genes: peg.2052 and peg.2056

387. 8-methyl-3-oxo-decanoyl-ACP:NADP+ oxidoreductase (rxn05368), EC 1.1.1.0
   NADPH + H+ + 8-methyl-3-oxo-decanoyl-ACP <=> NADP + 8-methyl-3-hydroxy-decanoyl-ACP  (cytosol)
   Genes: peg.2054

388. 8-methyl-3-hydroxy-decanoyl-ACP hydro-lyase (rxn05369), EC 4.2.1.0
   8-methyl-3-hydroxy-decanoyl-ACP <=> H2O + 8-methyl-trans-dec-2-enoyl-ACP  (cytosol)
   Genes: (peg.2307) or (peg.891)

389. 8-methyl-trans-dec-2-enoyl-ACP:NADP+ oxidoreductase (A-specific) (rxn05370), EC 1.3.1.0
   NADPH + H+ + 8-methyl-trans-dec-2-enoyl-ACP => NADP + 8-methyl-decanoyl-ACP  (cytosol)
   Genes: GAPFILLING

390. 8-methyl-decanoyl-ACP:malonyl-[acyl-carrier-protein] C-acyltransferase (decarboxylating) (rxn05371), EC 2.3.1.0
   H+ + Malonyl-acyl-carrierprotein- + 8-methyl-decanoyl-ACP => CO2 + ACP + 10-methyl-3-oxo-dodecanoyl-ACP  (cytosol)
   Genes: peg.2052 and peg.2056

391. 10-methyl-3-oxo-dodecanoyl-ACP:NADP+ oxidoreductase (rxn05372), EC 1.1.1.0
   NADPH + H+ + 10-methyl-3-oxo-dodecanoyl-ACP <=> NADP + 10-methyl-3-hydroxy-dodecanoyl-ACP  (cytosol)
   Genes: peg.2054

392. 10-methyl-3-hydroxy-dodecanoyl-ACP hydro-lyase (rxn05373), EC 4.2.1.0
   10-methyl-3-hydroxy-dodecanoyl-ACP <=> H2O + 10-methyl-trans-dodec-2-enoyl-ACP  (cytosol)
   Genes: (peg.2307) or (peg.891)

393. 10-methyl-trans-dodec-2-enoyl-ACP:NAD+ oxidoreductase (A-specific) (rxn05436), EC 1.3.1.0
   NADH + H+ + 10-methyl-trans-dodec-2-enoyl-ACP => NAD + 10-methyl-dodecanoyl-ACP  (cytosol)
   Genes: GAPFILLING

394. 10-methyl-dodecanoyl-ACP:malonyl-[acyl-carrier-protein] C-acyltransferase (decarboxylating) (rxn05375), EC 2.3.1.0
   H+ + Malonyl-acyl-carrierprotein- + 10-methyl-dodecanoyl-ACP => CO2 + ACP + 12-methyl-3-oxo-tetra-decanoyl-ACP  (cytosol)
   Genes: peg.2052 and peg.2056

395. 12-methyl-3-oxo-tetra-decanoyl-ACP:NADP+ oxidoreductase (rxn05376), EC 1.1.1.0
   NADPH + H+ + 12-methyl-3-oxo-tetra-decanoyl-ACP <=> NADP + 12-methyl-3-hydroxy-tetra-decanoyl-ACP  (cytosol)
   Genes: peg.2054

396. 12-methyl-3-hydroxy-tetra-decanoyl-ACP hydro-lyase (rxn05377), EC 4.2.1.0
   12-methyl-3-hydroxy-tetra-decanoyl-ACP <=> H2O + 12-methyl-trans-tetra-dec-2-enoyl-ACP  (cytosol)
   Genes: (peg.2307) or (peg.891)

397. 12-methyl-trans-tetra-dec-2-enoyl-ACP:NAD+ oxidoreductase (A-specific) (rxn05437), EC 1.3.1.0
   NADH + H+ + 12-methyl-trans-tetra-dec-2-enoyl-ACP => NAD + 12-methyl-tetra-decanoyl-ACP  (cytosol)
   Genes: GAPFILLING

398. 12-methyl-tetra-decanoyl-ACP:malonyl-[acyl-carrier-protein] C-acyltransferase (decarboxylating) (rxn05379), EC 2.3.1.0
   H+ + Malonyl-acyl-carrierprotein- + 12-methyl-tetra-decanoyl-ACP => CO2 + ACP + 14-methyl-3-oxo-hexa-decanoyl-ACP  (cytosol)
   Genes: peg.2052 and peg.2056

399. 14-methyl-3-oxo-hexa-decanoyl-ACP:NADP+ oxidoreductase (rxn05380), EC 1.1.1.0
   NADPH + H+ + 14-methyl-3-oxo-hexa-decanoyl-ACP <=> NADP + 14-methyl-3-hydroxy-hexa-decanoyl-ACP  (cytosol)
   Genes: peg.2054

400. 14-methyl-3-hydroxy-hexa-decanoyl-ACP hydro-lyase (rxn05381), EC 4.2.1.0
   14-methyl-3-hydroxy-hexa-decanoyl-ACP <=> H2O + 14-methyl-trans-hexa-dec-2-enoyl-ACP  (cytosol)
   Genes: (peg.2307) or (peg.891)

401. 14-methyl-trans-hexa-dec-2-enoyl-ACP:NAD+ oxidoreductase (A-specific) (rxn05438), EC 1.3.1.0
   NADH + H+ + 14-methyl-trans-hexa-dec-2-enoyl-ACP => NAD + 14-methyl-hexa-decanoyl-ACP  (cytosol)
   Genes: GAPFILLING

402. palmitoyl-1-acylglycerol-3-phosphate O-acyltransferase (rxn10211), EC 2.3.1.51
   Palmitoyl-CoA + 1-hexadecanoyl-sn-glycerol 3-phosphate => CoA + 1,2-dihexadecanoyl-sn-glycerol 3-phosphate  (cytosol)
   Genes: peg.2657

403. diacylglycerol kinase (n-C16:0) (rxn08297), EC 2.7.1.107
   ATP + 1,2-Diacyl-sn-glycerol dihexadecanoyl <=> ADP + 1,2-dihexadecanoyl-sn-glycerol 3-phosphate  (cytosol)
   Genes: (peg.195) or (peg.4359)

404. CDP-diacylglycerol synthetase (n-C16:0) (rxn08309), EC 2.7.7.41
   CTP + 1,2-dihexadecanoyl-sn-glycerol 3-phosphate <=> PPi + CDP-1,2-dihexadecanoylglycerol  (cytosol)
   Genes: peg.2313

405. Phosphatidylserine syntase (n-C16:0) (rxn09208), EC 2.7.8.8
   L-Serine + CDP-1,2-dihexadecanoylglycerol => CMP + H+ + phosphatidylserine dihexadecanoyl  (cytosol)
   Genes: peg.2934

406. Phosphatidylserine decarboxylase (n-C16:0) (rxn09200), EC 4.1.1.65
   2 H+ + phosphatidylserine dihexadecanoyl <=> CO2 + phosphatidylethanolamine dihexadecanoyl  (cytosol)
   Genes: peg.2825

407. 1-hexadecanoyl-sn-glycerol 3-phosphate O-acyltransferase (n-C16:0) (rxn08086), EC 2.3.1.51
   Palmitoyl-ACP + 1-hexadecanoyl-sn-glycerol 3-phosphate => ACP + 1,2-dihexadecanoyl-sn-glycerol 3-phosphate  (cytosol)
   Genes: peg.2657

408. diacylglycerol kinase (n-C14:0) (rxn08295), EC 2.7.1.107
   ATP + 1,2-Diacyl-sn-glycerol ditetradecanoyl <=> ADP + 1,2-ditetradecanoyl-sn-glycerol 3-phosphate  (cytosol)
   Genes: (peg.195) or (peg.4359)

409. 1-tetradecanoyl-sn-glycerol 3-phosphate O-acyltransferase (n-C14:0) (rxn08084), EC 2.3.1.51
   Myristoyl-ACP + 1-tetradecanoyl-sn-glycerol 3-phosphate => ACP + 1,2-ditetradecanoyl-sn-glycerol 3-phosphate  (cytosol)
   Genes: peg.2657

410. 5-methyl-3-oxo-hexanoyl-ACP:NADP+ oxidoreductase (rxn05385), EC 1.1.1.0
   NADPH + H+ + 5-methyl-3-oxo-hexanoyl-ACP <=> NADP + 5-methyl-3-hydroxy-hexanoyl-ACP  (cytosol)
   Genes: peg.2054

411. 5-methyl-3-hydroxy-hexanoyl-ACP hydro-lyase (rxn05386), EC 4.2.1.0
   5-methyl-3-hydroxy-hexanoyl-ACP <=> H2O + 5-methyl-trans-hex-2-enoyl-ACP  (cytosol)
   Genes: (peg.2307) or (peg.891)

412. 5-methyl-trans-hex-2-enoyl-ACP:NAD+ oxidoreductase (A-specific) (rxn05439), EC 1.3.1.0
   NADH + H+ + 5-methyl-trans-hex-2-enoyl-ACP => NAD + 5-methyl-hexanoyl-ACP  (cytosol)
   Genes: GAPFILLING

413. 5-methyl-hexanoyl-ACP:malonyl-[acyl-carrier-protein] C-acyltransferase (decarboxylating) (rxn05388), EC 2.3.1.0
   H+ + Malonyl-acyl-carrierprotein- + 5-methyl-hexanoyl-ACP => CO2 + ACP + 7-methyl-3-oxo-octanoyl-ACP  (cytosol)
   Genes: peg.2052 and peg.2056

414. 7-methyl-3-oxo-octanoyl-ACP:NADP+ oxidoreductase (rxn05389), EC 1.1.1.0
   NADPH + H+ + 7-methyl-3-oxo-octanoyl-ACP <=> NADP + 7-methyl-3-hydroxy-octanoyl-ACP  (cytosol)
   Genes: peg.2054

415. 7-methyl-3-hydroxy-octanoyl-ACP hydro-lyase (rxn05390), EC 4.2.1.0
   7-methyl-3-hydroxy-octanoyl-ACP <=> H2O + 7-methyl-trans-oct-2-enoyl-ACP  (cytosol)
   Genes: (peg.2307) or (peg.891)

416. 7-methyl-trans-oct-2-enoyl-ACP:NADP+ oxidoreductase (A-specific) (rxn05391), EC 1.3.1.0
   NADPH + H+ + 7-methyl-trans-oct-2-enoyl-ACP => NADP + 7-methyl-octanoyl-ACP  (cytosol)
   Genes: GAPFILLING

417. 7-methyl-octanoyl-ACP:malonyl-[acyl-carrier-protein] C-acyltransferase (decarboxylating) (rxn05392), EC 2.3.1.0
   H+ + Malonyl-acyl-carrierprotein- + 7-methyl-octanoyl-ACP => CO2 + ACP + 9-methyl-3-oxo-decanoyl-ACP  (cytosol)
   Genes: peg.2052 and peg.2056

418. 9-methyl-3-oxo-decanoyl-ACP:NADP+ oxidoreductase (rxn05393), EC 1.1.1.0
   NADPH + H+ + 9-methyl-3-oxo-decanoyl-ACP <=> NADP + 9-methyl-3-hydroxy-decanoyl-ACP  (cytosol)
   Genes: peg.2054

419. 9-methyl-3-hydroxy-decanoyl-ACP hydro-lyase (rxn05394), EC 4.2.1.0
   9-methyl-3-hydroxy-decanoyl-ACP <=> H2O + 9-methyl-trans-dec-2-enoyl-ACP  (cytosol)
   Genes: (peg.2307) or (peg.891)

420. 9-methyl-trans-dec-2-enoyl-ACP:NAD+ oxidoreductase (A-specific) (rxn05441), EC 1.3.1.0
   NADH + H+ + 9-methyl-trans-dec-2-enoyl-ACP => NAD + 9-methyl-decanoyl-ACP  (cytosol)
   Genes: GAPFILLING

421. 9-methyl-decanoyl-ACP:malonyl-[acyl-carrier-protein] C-acyltransferase (decarboxylating) (rxn05396), EC 2.3.1.0
   H+ + Malonyl-acyl-carrierprotein- + 9-methyl-decanoyl-ACP => CO2 + ACP + 11-methyl-3-oxo-dodecanoyl-ACP  (cytosol)
   Genes: peg.2052 and peg.2056

422. 11-methyl-3-oxo-dodecanoyl-ACP:NADP+ oxidoreductase (rxn05397), EC 1.1.1.0
   NADPH + H+ + 11-methyl-3-oxo-dodecanoyl-ACP <=> NADP + 11-methyl-3-hydroxy-dodecanoyl-ACP  (cytosol)
   Genes: peg.2054

423. 11-methyl-3-hydroxy-dodecanoyl-ACP hydro-lyase (rxn05398), EC 4.2.1.0
   11-methyl-3-hydroxy-dodecanoyl-ACP <=> H2O + 11-methyl-trans-dodec-2-enoyl-ACP  (cytosol)
   Genes: (peg.2307) or (peg.891)

424. 11-methyl-trans-dodec-2-enoyl-ACP:NADP+ oxidoreductase (A-specific) (rxn05399), EC 1.3.1.0
   NADPH + H+ + 11-methyl-trans-dodec-2-enoyl-ACP => NADP + 11-methyl-dodecanoyl-ACP  (cytosol)
   Genes: GAPFILLING

425. 11-methyl-dodecanoyl-ACP:malonyl-[acyl-carrier-protein] C-acyltransferase (decarboxylating) (rxn05400), EC 2.3.1.0
   H+ + Malonyl-acyl-carrierprotein- + 11-methyl-dodecanoyl-ACP => CO2 + ACP + 13-methyl-3-oxo-tetra-decanoyl-ACP  (cytosol)
   Genes: peg.2052 and peg.2056

426. 13-methyl-3-oxo-tetra-decanoyl-ACP:NADP+ oxidoreductase (rxn05401), EC 1.1.1.0
   NADPH + H+ + 13-methyl-3-oxo-tetra-decanoyl-ACP <=> NADP + 13-methyl-3-hydroxy-tetra-decanoyl-ACP  (cytosol)
   Genes: peg.2054

427. 13-methyl-3-hydroxy-tetra-decanoyl-ACP hydro-lyase (rxn05402), EC 4.2.1.0
   13-methyl-3-hydroxy-tetra-decanoyl-ACP <=> H2O + 13-methyl-trans-tetra-dec-2-enoyl-ACP  (cytosol)
   Genes: (peg.2307) or (peg.891)

428. 13-methyl-trans-tetra-dec-2-enoyl-ACP:NAD+ oxidoreductase (A-specific) (rxn05443), EC 1.3.1.0
   NADH + H+ + 13-methyl-trans-tetra-dec-2-enoyl-ACP => NAD + 13-methyl-tetra-decanoyl-ACP  (cytosol)
   Genes: GAPFILLING

429. 13-methyl-tetra-decanoyl-ACP:malonyl-[acyl-carrier-protein] C-acyltransferase (decarboxylating) (rxn05404), EC 2.3.1.0
   H+ + Malonyl-acyl-carrierprotein- + 13-methyl-tetra-decanoyl-ACP => CO2 + ACP + 15-methyl-3-oxo-hexa-decanoyl-ACP  (cytosol)
   Genes: peg.2052 and peg.2056

430. 15-methyl-3-oxo-hexa-decanoyl-ACP:NADP+ oxidoreductase (rxn05405), EC 1.1.1.0
   NADPH + H+ + 15-methyl-3-oxo-hexa-decanoyl-ACP <=> NADP + 15-methyl-3-hydroxy-hexa-decanoyl-ACP  (cytosol)
   Genes: peg.2054

431. 15-methyl-3-hydroxy-hexa-decanoyl-ACP hydro-lyase (rxn05406), EC 4.2.1.0
   15-methyl-3-hydroxy-hexa-decanoyl-ACP <=> H2O + 15-methyl-trans-hexa-dec-2-enoyl-ACP  (cytosol)
   Genes: (peg.2307) or (peg.891)

432. 15-methyl-trans-hexa-dec-2-enoyl-ACP:NAD+ oxidoreductase (A-specific) (rxn05444), EC 1.3.1.0
   NADH + H+ + 15-methyl-trans-hexa-dec-2-enoyl-ACP => NAD + 15-methyl-hexa-decanoyl-ACP  (cytosol)
   Genes: GAPFILLING

433. 4-methyl-3-oxo-pentanoyl-ACP:NADP+ oxidoreductase (rxn05410), EC 1.1.1.0
   NADPH + H+ + 4-methyl-3-oxo-pentanoyl-ACP <=> NADP + 4-methyl-3-hydroxy-pentanoyl-ACP  (cytosol)
   Genes: peg.2054

434. 4-methyl-3-hydroxy-pentanoyl-ACP hydro-lyase (rxn05411), EC 4.2.1.0
   4-methyl-3-hydroxy-pentanoyl-ACP <=> H2O + 4-methyl-trans-pent-2-enoyl-ACP  (cytosol)
   Genes: (peg.2307) or (peg.891)

435. isoheptadecanoyl-CDPdiacylglycerol-serine O-phosphatidyltransferase (rxn10226), EC 2.7.8.8
   L-Serine + CDP-1,2-diisoheptadecanoylglycerol => CMP + H+ + Diisoheptadecanoylphosphatidylserine  (cytosol)
   Genes: peg.2934

436. isoheptadecanoyl-phosphatidylserine decarboxylase (rxn10232), EC 4.1.1.65
   2 H+ + Diisoheptadecanoylphosphatidylserine <=> CO2 + Diisoheptadecanoylphosphatidylethanolamine  (cytosol)
   Genes: peg.2825

437. Ammonia transport via diffusion (rxn05466)
   NH3 [extracellular] <=> NH3 [cytosol]
   Genes: (peg.2492) or (peg.4928)

438. Heme O synthase (rxn08707), EC 2.5.1.-
   H2O + Heme + Farnesyldiphosphate <=> PPi + hemeO  (cytosol)
   Genes: (peg.3624) or (peg.3711)

439. L-Arabinose-ABC transport (rxn05173)
   H2O [cytosol] + ATP [cytosol] + L-Arabinose [extracellular] => ADP [cytosol] + Phosphate [cytosol] + H+ [cytosol] + L-Arabinose [cytosol]
   Genes: (peg.4751 and peg.4752) or (peg.4753)

440. Dipeptide transport via ABC system (met-ala) (rxn05536), EC 3.A.1.5.-
   H2O [cytosol] + ATP [cytosol] + met-L-ala-L [extracellular] => ADP [cytosol] + Phosphate [cytosol] + H+ [cytosol] + met-L-ala-L [cytosol]
   Genes: (peg.1343) or (peg.1345 and peg.1346 and peg.1347) or (peg.2087 and peg.2088 and peg.2089 and peg.2090 and peg.2091) or (peg.3083) or (peg.4819)

441. L-Valine-ABC transport (rxn05168), EC 3.6.3.22
   H2O [cytosol] + ATP [cytosol] + L-Valine [extracellular] => ADP [cytosol] + Phosphate [cytosol] + H+ [cytosol] + L-Valine [cytosol]
   Genes: (peg.4230) or (peg.4231)

442. L-valine transport in via proton symport (rxn05669)
   H+ [extracellular] + L-Valine [extracellular] <=> H+ [cytosol] + L-Valine [cytosol]
   Genes: (peg.3265) or (peg.507)

443. Dipeptide transport via ABC system (ala-leu) (rxn05544), EC 3.6.3.23, 3.A.1.5.-
   H2O [cytosol] + ATP [cytosol] + Ala-Leu [extracellular] => ADP [cytosol] + Phosphate [cytosol] + H+ [cytosol] + Ala-Leu [cytosol]
   Genes: (peg.1343) or (peg.1345 and peg.1346 and peg.1347) or (peg.2087 and peg.2088 and peg.2089 and peg.2090 and peg.2091) or (peg.3083) or (peg.4819)

444. Deoxyribose transport via ABC system (rxn05549), EC 3.6.3.17
   H2O [cytosol] + ATP [cytosol] + Thyminose [extracellular] => ADP [cytosol] + Phosphate [cytosol] + H+ [cytosol] + Thyminose [cytosol]
   Genes: peg.4164 and peg.4165 and peg.4166 and peg.4167

445. Betaine-ABC transport (rxn05181), EC 3.A.1.12.-
   H2O [cytosol] + ATP [cytosol] + BET [extracellular] => ADP [cytosol] + Phosphate [cytosol] + H+ [cytosol] + BET [cytosol]
   Genes: (peg.1726 and peg.1727 and peg.1728) or (peg.4189 and peg.4190) or (peg.4191)

446. magnesium transport in/out via permease (no H+) (rxn05616), EC 1.A.35.-.-
   Mg_Mg [extracellular] => Mg_Mg [cytosol]
   Genes: peg.2675

447. 2,3-Dihydroxy-3-methylbutanoate:NADP+ oxidoreductase (isomerizing) (rxn02186), EC 1.1.1.86
   NADPH + H+ + ALCTT <=> NADP + 2,3-Dihydroxy-isovalerate  (cytosol)
   Genes: peg.35

448. Gly-Cys ABC transporters (rxn12848), EC 3.A.1.5.-
   H2O [cytosol] + ATP [cytosol] + Gly-Cys [extracellular] => ADP [cytosol] + Phosphate [cytosol] + Gly-Cys [cytosol]
   Genes: (peg.1343) or (peg.1345 and peg.1346 and peg.1347) or (peg.2087 and peg.2088 and peg.2089 and peg.2090 and peg.2091) or (peg.3083) or (peg.4819)

449. NAD(P) transhydrogenase (rxn10125), EC 1.6.1.1
   NADH [cytosol] + NADP [cytosol] + 2 H+ [extracellular] <=> NAD [cytosol] + NADPH [cytosol] + 2 H+ [cytosol]
   Genes: (peg.2942) or (peg.4001 and peg.4002)

450. L-methionine R-oxide transport via ABC system (rxn05614)
   H2O [cytosol] + ATP [cytosol] + L-methionine R-oxide [extracellular] => ADP [cytosol] + Phosphate [cytosol] + H+ [cytosol] + L-methionine R-oxide [cytosol]
   Genes: (peg.379) or (peg.704 and peg.705 and peg.706)

451. choline transport via proton symport (rxn09692)
   H+ [extracellular] + Choline [extracellular] => H+ [cytosol] + Choline [cytosol]
   Genes: (peg.1723) or (peg.1905)

452. choline dehydrogenase (rxn10770), EC 1.1.1.1
   NAD + Choline <=> NADH + H+ + Betaine aldehyde  (cytosol)
   Genes: peg.4192

453. iron (III) dicitrate transport via ABC system (rxn05557)
   H2O [cytosol] + ATP [cytosol] + 2 Citrate [extracellular] + fe3 [extracellular] => ADP [cytosol] + Phosphate [cytosol] + H+ [cytosol] + 2 Citrate [cytosol] + fe3 [cytosol]
   Genes: peg.4735

454. Fe(II):oxygen oxidoreductase (rxn00056), EC 1.16.3.1
   O2 + 4 H+ + 4 Fe2+ <=> 2 H2O + 4 fe3  (cytosol)
   Genes: (peg.3534) or (peg.3643)

455. L-Leucine-ABC transport (rxn05161), EC 3.6.3.22
   H2O [cytosol] + ATP [cytosol] + L-Leucine [extracellular] => ADP [cytosol] + Phosphate [cytosol] + H+ [cytosol] + L-Leucine [cytosol]
   Genes: (peg.4230) or (peg.4231)

456. Hypoxanthine ion-coupled transport (rxn05201)
   H+ [extracellular] + HYXN [extracellular] <=> H+ [cytosol] + HYXN [cytosol]
   Genes: peg.672

457. ATP:lipoate adenylyltransferase (rxn07584), EC 2.7.7.63
   ATP + H+ + Lipoate <=> PPi + Lipoyl-AMP  (cytosol)
   Genes: peg.3475

458. 2',3'-Cyclic GMP 3'-nucleotidohydrolase (rxn03483), EC 3.1.4.16
   H2O + 2',3'-Cyclic GMP => Gp  (cytosol)
   Genes: peg.290

459. Lysine/Cadaverine antiporter (rxn10148)
   L-Lysine [extracellular] + H+ [extracellular] + Cadaverine [cytosol] <=> L-Lysine [cytosol] + H+ [cytosol] + Cadaverine [extracellular]
   Genes: peg.2891

460. NCAIR synthetase and NCAIR mutase (rxn05229)
   ATP + H2CO3 + AIR => ADP + Phosphate + H+ + 5'-Phosphoribosyl-4-carboxy-5-aminoimidazole  (cytosol)
   Genes: peg.3036 and peg.3037

461. ATP synthase (four protons for one ATP) (rxn10042), EC 3.6.3.14, 7.1.2.2
   ADP [cytosol] + Phosphate [cytosol] + 4 H+ [extracellular] <=> H2O [cytosol] + ATP [cytosol] + 3 H+ [cytosol]
   Genes: peg.3068 and peg.3069 and peg.3070 and peg.3071 and peg.3072 and peg.3073 and peg.3074 and peg.3075 and peg.3076

462. ATP:Sedoheptulose 7-phosphate 1-phosphotransferase (rxn01343), EC 2.7.1.11
   ATP + Sedoheptulose7-phosphate <=> ADP + Sedoheptulose 1,7-bisphosphate  (cytosol)
   Genes: peg.2855

463. Vitamin ABC transport (rxn05187)
   H2O [cytosol] + ATP [cytosol] + Vitamin B12 [extracellular] => ADP [cytosol] + Phosphate [cytosol] + H+ [cytosol] + Vitamin B12 [cytosol]
   Genes: peg.1311 and peg.1312 and peg.477

464. Imidazole acetaldehyde:NAD+ oxidoreductase (rxn02853), EC 1.2.1.3
   H2O + NAD + Imidazole acetaldehyde <=> NADH + 2 H+ + 4-Imidazoleacetate  (cytosol)
   Genes: (peg.1703) or (peg.3841)

465. SERt2 (rxn05307), EC 2.A.42.-.-
   L-Serine [extracellular] + H+ [extracellular] <=> L-Serine [cytosol] + H+ [cytosol]
   Genes: (peg.1879) or (peg.4147)

466. rxn05126, EC 1.2.1.-
   H2O + NAD + gamma-glutamyl-gamma-butyraldehyde <=> NADH + 2 H+ + gamma-Glutamyl-GABA  (cytosol)
   Genes: peg.1776 and peg.1777

467. gamma-glutamyl-gamma aminobutyric acid dehydrogenase (rxn05127), EC 1.2.1.-
   H2O + NADP + gamma-glutamyl-gamma-butyraldehyde <=> NADPH + 2 H+ + gamma-Glutamyl-GABA  (cytosol)
   Genes: peg.1776 and peg.1777

468. nitric oxide, NADPH2:oxygen oxidoreductase (rxn03991), EC 1.14.12.17
   NADPH + 2 O2 + 2 NO <=> NADP + H+ + 2 Nitrate  (cytosol)
   Genes: peg.2809

469. nitric oxide, NAD(P)H2:oxygen oxidoreductase (rxn03990), EC 1.14.12.17
   NADH + 2 O2 + 2 NO <=> NAD + H+ + 2 Nitrate  (cytosol)
   Genes: peg.2809

470. INSt2r (rxn05316)
   H+ [extracellular] + Inosine [extracellular] <=> H+ [cytosol] + Inosine [cytosol]
   Genes: (peg.2437 and peg.3275) or (peg.3275 and peg.878)

471. Fe(III)dicitrate-ABC transport (rxn05189), EC 3.6.3.34, 7.2.2.r
   H2O [cytosol] + ATP [cytosol] + Fe(III)dicitrate [extracellular] => ADP [cytosol] + Phosphate [cytosol] + H+ [cytosol] + Fe(III)dicitrate [cytosol]
   Genes: peg.4735

472. Orthophosphate-ABC transport (rxn05145), EC 3.6.3.27, 3.A.1.7.-, 7.3.2.1
   H2O [cytosol] + ATP [cytosol] + Phosphate [extracellular] <=> ADP [cytosol] + 2 Phosphate [cytosol] + H+ [cytosol]
   Genes: (peg.4538 and peg.4540 and peg.4541 and peg.4539) or (peg.4538 and peg.571 and peg.575 and peg.4539) or (peg.4538 and peg.574 and peg.575 and peg.4539) or (peg.4540 and peg.4541 and peg.576 and peg.575 and peg.4539) or (peg.571 and peg.576 and peg.575) or (peg.574 and peg.576 and peg.575)

473. 3-Oxooctodecanoyl-ACP:malonyl-[acyl-carrier-protein] C-acyltransferase (decarboxylating) (rxn05460), EC 2.3.1.0
   H+ + hexadecanoyl-acp + Malonyl-acyl-carrierprotein- => CO2 + ACP + 3-Oxooctodecanoyl-ACP  (cytosol)
   Genes: peg.2052 and peg.2056

474. 3-Hydroxyoctodecanoyl-ACP:NADP+ oxidoreductase (rxn05461), EC 1.1.1.0
   NADPH + H+ + 3-Oxooctodecanoyl-ACP <=> NADP + 3-Hydroxyoctodecanoyl-ACP  (cytosol)
   Genes: peg.2054

475. trans-Octodec-2-enoyl-ACP hydro-lyase (rxn05462), EC 4.2.1.0
   3-Hydroxyoctodecanoyl-ACP <=> H2O + trans-Octodec-2-enoyl-ACP  (cytosol)
   Genes: (peg.2307) or (peg.891)

476. trans-Octodec-2-enoyl-ACP:NAD+ oxidoreductase (A-specific) (rxn05464), EC 1.3.1.0
   NADH + H+ + trans-Octodec-2-enoyl-ACP => NAD + Octodecanoyl-ACP  (cytosol)
   Genes: GAPFILLING

477. iron (II) transport via ABC system (rxn05555)
   H2O [cytosol] + ATP [cytosol] + Fe2+ [extracellular] => ADP [cytosol] + Phosphate [cytosol] + H+ [cytosol] + Fe2+ [cytosol]
   Genes: peg.858

478. (S)-3-Hydroxytetradecanoyl-CoA hydro-lyase (rxn03241), EC 4.2.1.17
   (S)-3-Hydroxytetradecanoyl-CoA <=> H2O + (2E)-Tetradecenoyl-CoA  (cytosol)
   Genes: (peg.2208) or (peg.30)

479. acyl-CoA dehydrogenase (tetradecanoyl-CoA) (rxn10014), EC 1.3.99.3
   NADH + H+ + (2E)-Tetradecenoyl-CoA => NAD + Myristoyl-CoA  (cytosol)
   Genes: (peg.1230) or (peg.2289)

480. UDPglucose pyrophosphohydrolase (rxn00212), EC 3.6.1.8
   H2O + UDP-glucose => Glucose-1-phosphate + UMP  (cytosol)
   Genes: (peg.1207) or (peg.3375) or (peg.748)

481. cpd00155 phosphorylase (rxn05740)
   Phosphate + H+ + Glycogen <=> Glucose-1-phosphate + glycogen(n-1)  (cytosol)
   Genes: peg.4700

482. glycogen synthase (ADPGlc) (rxn08615), EC 2.4.1.21
   ADPglucose + glycogen(n-1) <=> ADP + Glycogen  (cytosol)
   Genes: peg.1024

483. 4-methyl-pentanoyl-ACP:malonyl-[acyl-carrier-protein] C-acyltransferase (decarboxylating) (rxn05413), EC 2.3.1.0
   H+ + Malonyl-acyl-carrierprotein- + 4-methyl-pentanoyl-ACP => CO2 + ACP + 6-methyl-3-oxo-heptanoyl-ACP  (cytosol)
   Genes: peg.2052 and peg.2056

484. 6-methyl-3-oxo-heptanoyl-ACP:NADP+ oxidoreductase (rxn05414), EC 1.1.1.0
   NADPH + H+ + 6-methyl-3-oxo-heptanoyl-ACP <=> NADP + 6-methyl-3-hydroxy-heptanoyl-ACP  (cytosol)
   Genes: peg.2054

485. 6-methyl-3-hydroxy-heptanoyl-ACP hydro-lyase (rxn05415), EC 4.2.1.0
   6-methyl-3-hydroxy-heptanoyl-ACP <=> H2O + 6-methyl-trans-hept-2-enoyl-ACP  (cytosol)
   Genes: (peg.2307) or (peg.891)

486. Gly-Try ABC transporters (rxn12851), EC 3.A.1.5.-
   H2O [cytosol] + ATP [cytosol] + Gly-Tyr [extracellular] => ADP [cytosol] + Phosphate [cytosol] + Gly-Tyr [cytosol]
   Genes: (peg.1343) or (peg.1345 and peg.1346 and peg.1347) or (peg.2087 and peg.2088 and peg.2089 and peg.2090 and peg.2091) or (peg.3083) or (peg.4819)

487. Sulfate-ABC transport (rxn05153), EC 3.6.3.25
   H2O [cytosol] + ATP [cytosol] + Sulfate [extracellular] => ADP [cytosol] + Phosphate [cytosol] + Sulfate [cytosol] + H+ [cytosol]
   Genes: peg.798

488. sulfate transport in via proton symport (rxn05651), EC 2.A.53.-.-
   Sulfate [extracellular] + H+ [extracellular] <=> Sulfate [cytosol] + H+ [cytosol]
   Genes: peg.2063

489. Sulfate adenyltransferase (rxn09240), EC 2.7.7.4
   H2O + ATP + GTP + Sulfate <=> Phosphate + PPi + GDP + APS  (cytosol)
   Genes: peg.292 and peg.293

490. Cytidine ion-coupled transport (rxn05198)
   H+ [extracellular] + Cytidine [extracellular] <=> H+ [cytosol] + Cytidine [cytosol]
   Genes: (peg.2437 and peg.3275) or (peg.3275 and peg.878)

491. GTP:cytidine 5'-phosphotransferase (rxn00369), EC 2.7.1.48
   GTP + Cytidine <=> GDP + CMP  (cytosol)
   Genes: peg.2067

492. UTP:cytidine 5'-phosphotransferase (rxn00368), EC 2.7.1.48
   UTP + Cytidine <=> UDP + CMP  (cytosol)
   Genes: peg.2067

493. ATP:cytidine 5'-phosphotransferase (rxn00365), EC 2.7.1.48
   ATP + Cytidine <=> ADP + CMP  (cytosol)
   Genes: peg.2067

494. FACOAL140(ISO) (rxn05247), EC 6.2.1.3
   ATP + CoA + H+ + fa1 => PPi + AMP + fa1coa  (cytosol)
   Genes: (peg.1730) or (peg.1964) or (peg.351) or (peg.4232) or (peg.4994) or (peg.870)

495. 3-phenylpropionate transport via proton symport, reversible (rxn10133)
   H+ [extracellular] + Phenylpropanoate [extracellular] <=> H+ [cytosol] + Phenylpropanoate [cytosol]
   Genes: peg.2875

496. deoxyguanosine transport in via proton symport (rxn09688)
   H+ [extracellular] + Deoxyguanosine [extracellular] <=> H+ [cytosol] + Deoxyguanosine [cytosol]
   Genes: (peg.2437 and peg.3275) or (peg.3275 and peg.878)

497. 3-Phospho-D-glyceroyl phosphate phosphohydrolase (rxn01103), EC 3.6.1.7
   H2O + 1,3-Bisphospho-D-glycerate => Phosphate + 2 H+ + 3-Phosphoglycerate  (cytosol)
   Genes: peg.1627

498. NADH dehydrogenase (ubiquinone-8 ) (rxn08975), EC 1.6.5.2, 1.6.5.3, 1.6.5.9
   NADH + H+ + Ubiquinone-8 => NAD + Ubiquinol-8  (cytosol)
   Genes: peg.971

499. Dipeptide transport via ABC system (gly-glu) (rxn05534)
   H2O [cytosol] + ATP [cytosol] + gly-glu-L [extracellular] => ADP [cytosol] + Phosphate [cytosol] + H+ [cytosol] + gly-glu-L [cytosol]
   Genes: (peg.1343) or (peg.1345 and peg.1346 and peg.1347) or (peg.2087 and peg.2088 and peg.2089 and peg.2090 and peg.2091) or (peg.3083) or (peg.4819)

500. Spermidine-ABC transport (rxn05175), EC 3.6.3.31
   H2O [cytosol] + ATP [cytosol] + Spermidine [extracellular] => ADP [cytosol] + Phosphate [cytosol] + H+ [cytosol] + Spermidine [cytosol]
   Genes: (peg.1525 and peg.1527 and peg.1528 and peg.1529 and peg.4978) or (peg.1528 and peg.1529 and peg.3447)

501. Spermidine acetyltransferase (rxn09264), EC 2.3.1.57
   Acetyl-CoA + Spermidine => CoA + H+ + N1-Acetylspermidine  (cytosol)
   Genes: peg.3554

502. Spermidine acetyltransferase (N8) (rxn09265), EC 2.3.1.57
   Acetyl-CoA + Spermidine => CoA + H+ + N8-Acetylspermidine  (cytosol)
   Genes: peg.3554

503. formate transport in via proton symport (rxn05559)
   Formate [extracellular] + H+ [extracellular] <=> Formate [cytosol] + H+ [cytosol]
   Genes: (peg.1157) or (peg.3931)

504. Formate:NAD+ oxidoreductase (rxn00371), EC 1.2.1.2
   NAD + Formate => NADH + CO2  (cytosol)
   Genes: (peg.1506) or (peg.4039) or (peg.4042)

505. Urea-1-carboxylate amidohydrolase (rxn00002), EC 3.5.1.54
   H2O + 3 H+ + Allophanate => 2 CO2 + 2 NH3  (cytosol)
   Genes: peg.3955 and peg.3956

506. molybdate transport via ABC system (rxn05619), EC 3.6.3.29, 3.A.1.8.-
   H2O [cytosol] + ATP [cytosol] + Molybdate [extracellular] => ADP [cytosol] + Phosphate [cytosol] + H+ [cytosol] + Molybdate [cytosol]
   Genes: (peg.4009 and peg.4010) or (peg.4009 and peg.4010 and peg.4011)